# Biosynthesis of nucleotide sugars - Mesomycoplasma hyopneumoniae J
KEGG pathway mhj01250
Organism: Mesomycoplasma hyopneumoniae J (Prokaryotes > Bacteria > Mycoplasmatota > Mesomycoplasma)
Projected from a reference pathway through KEGG orthologs, so not all of it need apply to this organism.
Class: Pathway map

Reactions
* D-Fructose 6-phosphate <=> D-Mannose 6-phosphate. D-Mannose 6-phosphate <=> D-Fructose 6-phosphate (R00772, EC 5.3.1.8). Catalysed by mannose-6-phosphate isomerase: MHJ_0491.
* alpha-D-Glucose => alpha-D-Glucose 6-phosphate. ATP + alpha-D-Glucose <=> ADP + alpha-D-Glucose 6-phosphate (R01786, EC 2.7.1.2). Catalysed by glucokinase: glck (MHJ_0515).
* alpha-D-Glucose 6-phosphate <=> D-Fructose 6-phosphate (R13199, EC 5.3.1.9). Catalysed by glucose-6-phosphate isomerase: pgiB (MHJ_0532).
